Pathway: beta-Alanine metabolism - Fusobacterium animalis 4_8
KEGG pathway fus00410
Organism: Fusobacterium animalis 4_8 (Prokaryotes > Bacteria > Fusobacteriota > Fusobacterium)
Projected from a reference pathway through KEGG orthologs, so not all of it need apply to this organism.
Only part of this genome's gene assignments is listed here.
Class: Metabolism > Metabolism of other amino acids

Reactions
- 3-Aminopropanal => beta-Alanine. 3-Aminopropanal + NAD+ + H2O <=> beta-Alanine + NADH + H+ (R00904, EC 1.2.1.3). Catalysed by aldehyde dehydrogenase (NAD+): HMPREF0409_00162.
- 4-Aminobutyraldehyde => 4-Aminobutanoate. 4-Aminobutyraldehyde + NAD+ + H2O <=> 4-Aminobutanoate + NADH + H+ (R02549, EC 1.2.1.3). Catalysed by aldehyde dehydrogenase (NAD+): HMPREF0409_00162.
